One subsystem of Path2Models BMID000000141495, a genome-scale metabolic model of Bifidobacterium animalis subsp. lactis (strain BB-12): 24 reactions and 24 genes.
The model assigns no subsystems; reactions are grouped by the KEGG pathway of their KEGG reaction, so a group may be only a fragment of its pathway. Arrows are two-way because the pipeline did not curate directions.

- beta-D-fructofuranose 6-phosphate(2-) <=> alpha-D-glucose 6-phosphate(2-) in the intracellular. alpha-D-Glucose 6-phosphate ketol-isomerase (EC 5.3.1.9), encoded by BIF_02104.
- alpha-D-glucose 6-phosphate(2-) <=> alpha-D-glucose 1-phosphate(2-) in the intracellular. alpha-D-Glucose 1-phosphate 1,6-phosphomutase (EC 5.4.2.10, 5.4.2.2, 5.4.2.5, 5.4.2.6, 5.4.2.8), encoded by BIF_01321.
- H(+) + diphosphate(3-) + UDP-D-glucose(2-) <=> H(+) + UTP (3-) + alpha-D-glucose 1-phosphate(2-) in the intracellular. UTP:alpha-D-glucose-1-phosphate uridylyltransferase (EC 2.7.7.9), encoded by BIF_00196.
- H(+) + ATP + alpha-D-glucose 1-phosphate(2-) <=> diphosphate(3-) + ADP-D-glucose in the intracellular. ATP:alpha-D-glucose-1-phosphate adenylyltransferase (EC 2.7.7.27), encoded by BIF_00244.
- linear maltodextrin + ADP <=> ADP-D-glucose + linear maltodextrin in the intracellular. ADP-glucose:1,4-alpha-D-glucan 4-alpha-D-glucosyltransferase (EC 2.4.1.21), encoded by BIF_00645.
- linear maltodextrin <=> starch in the intracellular. 1,4-alpha-D-Glucan:1,4-alpha-D-glucan 6-alpha-D-(1,4-alpha-D-glucano)-transferase (EC 2.4.1.18), encoded by BIF_00132.
- starch <=> starch + H2O in the intracellular. 1,4-alpha-D-Glucan glucanohydrolase (EC 3.2.1.1), encoded by BIF_00151 or BIF_00500 or BIF_01621.
- linear maltodextrin + alpha-D-glucose 1-phosphate(2-) <=> starch + phosphate in the intracellular. 1,4-alpha-D-Glucan:orthophosphate alpha-D-glucosyltransferase (EC 2.4.1.1), encoded by BIF_00871.
- starch + H2O <=> starch + alpha-D-glucose in the intracellular. 1,4-alpha-D-Glucan glucohydrolase (EC 3.2.1.10, 3.2.1.3), encoded by BIF_01597.
- alpha,alpha-trehalose <=> starch in the intracellular. R09995, encoded by BIF_00611 or BIF_01373.
- sucrose + H2O <=> beta-D-fructofuranose + alpha-D-glucose in the intracellular. sucrose alpha-glucohydrolase (EC 3.2.1.20, 3.2.1.21, 3.2.1.22, 3.2.1.26, 3.2.1.48), encoded by BIF_00496 or BIF_01865.
- H2O + D-glucoside <=> a primary alcohol + alpha-D-glucose in the intracellular. D-Glucoside glucohydrolase (EC 3.2.1.21), encoded by BIF_01607 or BIF_01664.
- maltose + H2O <=> 2 alpha-D-glucose in the intracellular. maltose glucohydrolase (EC 3.2.1.20), encoded by BIF_00496 or BIF_00869 or BIF_01314.
- H2O + isomaltose <=> D-glucopyranose + alpha-D-glucose in the intracellular. Isomaltose 6-alpha-D-glucanohydrolase (EC 3.2.1.10, 3.2.1.21), encoded by BIF_01597.
- maltose <=> D-glucopyranose + linear maltodextrin in the intracellular. 1,4-alpha-D-Glucan:1,4-alpha-D-glucan 4-alpha-D-glycosyltransferase (EC 2.4.1.25), encoded by BIF_00869 or BIF_01314 or BIF_00496.
- linear maltodextrin + phosphate <=> alpha-maltose 1-phosphate + linear maltodextrin in the intracellular. alpha-maltose 1-phosphate:(1->4)-alpha-D-glucan 4-alpha-D-maltosyltransferase (EC 2.4.99.16), encoded by BIF_01519.
- H(+) + ADP + beta-D-fructofuranose 6-phosphate(2-) <=> beta-D-fructofuranose + ATP in the intracellular. ATP:D-fructose 6-phosphotransferase (EC 2.7.1.1, 2.7.1.4), encoded by BIF_00330.
- H2O + Sucrose 6-phosphate <=> beta-D-fructofuranose + alpha-D-glucose 6-phosphate(2-) in the intracellular. Sucrose 6-phosphate fructohydrolase (EC 3.2.1.26, 3.2.1.-), encoded by BIF_01865.
- sucrose + phosphate <=> beta-D-fructofuranose + alpha-D-glucose 1-phosphate(2-) in the intracellular. sucrose:phosphate alpha-D-glucosyltransferase (EC 2.4.1.7), encoded by BIF_02090.
- H2O + UDP-D-glucose(2-) + 2 NAD(+) <=> 3 H(+) + 2 NADH(2-) + UDP-alpha-D-glucuronate(3-) in the intracellular. UDP-glucose:NAD+ 6-oxidoreductase (EC 1.1.1.22), encoded by BIF_01523.
- H2O + cellobiose <=> 2 beta-D-glucose in the intracellular. cellobiose glucohydrolase (EC 3.2.1.21), encoded by BIF_01607 or BIF_01664.
- H2O + Cellulose <=> beta-D-glucose + Cellulose in the intracellular. 1,4-beta-D-Glucan glucohydrolase (EC 3.2.1.21), encoded by BIF_01607 or BIF_01664.
- alpha,alpha-trehalose <=> maltose in the intracellular. Maltose alpha-D-glucosylmutase (EC 5.4.99.16, 5.4.99.6), encoded by BIF_01621.
- H2O + 1,4-beta-D-Xylan <=> D-xylose + 1,4-beta-D-Xylan in the intracellular. D-xylose xylohydrolase (EC 3.2.1.37), encoded by BIF_00092.

Subsystem: Starch and sucrose metabolism